Propanoate metabolism - Lacinutrix sp. WUR7
KEGG pathway lacw00640
Organism: Lacinutrix sp. WUR7 (Prokaryotes > Bacteria > Bacteroidota > Lacinutrix)
Projected from a reference pathway through KEGG orthologs, so not all of it need apply to this organism.
Only part of this genome's gene assignments is listed here.
Class: Metabolism > Carbohydrate metabolism

[Propanoyl-CoA metabolism, propanoyl-CoA => succinyl-CoA (module M00741, partly present)]
Step 1: Propanoyl-CoA => (S)-Methylmalonyl-CoA. Reaction R01859.
Step 2: (S)-Methylmalonyl-CoA <=> (R)-Methylmalonyl-CoA. (R)-Methylmalonyl-CoA <=> (S)-Methylmalonyl-CoA (R02765, EC 5.1.99.1). Catalysed by methylmalonyl-CoA/ethylmalonyl-CoA epimerase: mce (FG167_05235).
Step 3: (R)-Methylmalonyl-CoA <=> Succinyl-CoA (R00833, EC 5.4.99.2). Catalysed by methylmalonyl-CoA mutase: scpA (FG167_11220).

[Further reactions]
* (Z)-But-2-ene-1,2,3-tricarboxylate <=> (2S,3R)-3-Hydroxybutane-1,2,3-tricarboxylate. (2S,3R)-3-Hydroxybutane-1,2,3-tricarboxylate <=> (Z)-But-2-ene-1,2,3-tricarboxylate + H2O (R04425, EC 4.2.1.99). Catalysed by aconitate hydratase A / 2-methylisocitrate dehydratase: FG167_00320.
* Propanoyl-CoA <=> Propionyladenylate. Propionyladenylate + CoA <=> AMP + Propanoyl-CoA (R00926, EC 6.2.1.1). Catalysed by acetyl-CoA synthetase: acs (FG167_15540).
* Propionyladenylate <=> Propanoate. ATP + Propanoate <=> Diphosphate + Propionyladenylate (R01354, EC 6.2.1.1). Catalysed by acetyl-CoA synthetase: acs.
* Enzyme N6-(dihydrolipoyl)lysine => Enzyme N6-(lipoyl)lysine. Enzyme N6-(dihydrolipoyl)lysine + NAD+ <=> Enzyme N6-(lipoyl)lysine + NADH + H+ (R07618, EC 1.8.1.4). Catalysed by dihydrolipoyl dehydrogenase: lpdA (FG167_15070), lpdA (FG167_16275).
* Acetyl-CoA => Malonyl-CoA. ATP + Acetyl-CoA + HCO3- <=> ADP + Orthophosphate + Malonyl-CoA (R00742, EC 6.4.1.2). Catalysed by acetyl-CoA carboxylase, biotin carboxylase subunit: accC (FG167_05190); acetyl-CoA carboxylase carboxyl transferase subunit alpha: FG167_00245; acetyl-CoA carboxylase biotin carboxyl carrier protein: accB (FG167_05195).
* Succinate <=> Succinyl-CoA. ATP + Succinate + CoA <=> ADP + Orthophosphate + Succinyl-CoA (R00405, EC 6.2.1.5). Catalysed by succinyl-CoA synthetase alpha subunit: sucD (FG167_13420); succinyl-CoA synthetase beta subunit: sucC (FG167_10640).
* Methylglyoxal => Hydroxyacetone. Methylglyoxal + NADPH + H+ <=> Hydroxyacetone + NADP+ (R02528, EC 1.1.1.-). Catalysed by NADP-dependent alcohol dehydrogenase: FG167_13860.
